GCF_020709465.1 (pascalaldo/bigg_models_data): Purine metabolism
Organism: an organism or community that the file does not name
7 reactions and 4 genes.
The model file names no subsystems; reactions are grouped by the subsystem or pathway that their identifiers have in BiGG, VMH, KEGG or MetaCyc, so a group may be only a fragment of its pathway.

- DGDP + H+ + Phosphoenolpyruvate => DGTP + Pyruvate in the cytosol. DGTP:pyruvate 2-O-phosphotransferase, cytosol (EC 2.7.1.40), encoded by CLOINNGCF_020709465_00195. Rhea 30791, 30792; KEGG R01858; MetaNetX MNXR95613.
- ATP + Reduced FMN => DATP + FMN C17H19N4O9P + H2O in the cytosol. ANTDR, encoded by CLOINNGCF_020709465_14140.
- ATP + GTP + 6 H+ => AMP + PppGpp in the cytosol. GDPDPKE, encoded by CLOINNGCF_020709465_09170.
- H2O + PppGpp => GTP + 7 H+ + Diphosphate in the cytosol. PPGPPDPE, encoded by CLOINNGCF_020709465_09170.
- ATP + IDP <=> ADP + ITP in the cytosol. Nucleoside diphosphate kinase  ATPIDP (EC 2.7.4.6), encoded by CLOINNGCF_020709465_11015. Rhea 30347, 30348; KEGG R00722; MetaNetX MNXR101941.
- Reduced FMN + GTP => DGTP + FMN C17H19N4O9P + H2O in the cytosol. RNTR2_2, encoded by CLOINNGCF_020709465_14140.
- DADP + H+ + Phosphoenolpyruvate => DATP + Pyruvate in the cytosol. DATP:pyruvate O2-phosphotransferase Purine metabolism EC:2.7.1.40, encoded by CLOINNGCF_020709465_00195. Rhea 30727, 30728; KEGG R01138; MetaNetX MNXR97145.